One subsystem of AGORA2 Bacillus cereus LCT BC244, a genome-scale metabolic model of Bacillus cereus LCT BC244, version 2.01: 201 reactions and 245 genes (part 2 of 2).

- ATP [cytosol] + Glycyl-L-glutamate [extracellular space] + H2O [cytosol] => ADP [cytosol] + Glycyl-L-glutamate [cytosol] + H+ [cytosol] + phosphate [cytosol]. Glycyl-L-glutamate transport via ABC system, encoded by (UWI_RS0119710 or UWI_RS0124225 or UWI_RS0102565 or UWI_RS0124455 or UWI_RS0118315) or (UWI_RS0112710 or UWI_RS0120250 or UWI_RS0118325 or UWI_RS0118730 or UWI_RS0102580 or UWI_RS0119720 or UWI_RS0113270 or UWI_RS0124215) or (UWI_RS0124450 or UWI_RS0126410 or UWI_RS0102570 or UWI_RS0118320 or UWI_RS0124220 or UWI_RS0119715) or (UWI_RS0124260 or UWI_RS0107345 or UWI_RS0115335 or UWI_RS0118335 or UWI_RS0115165 or UWI_RS0124430 or UWI_RS0107355 or UWI_RS0102585 or UWI_RS0120010 or UWI_RS0119730 or UWI_RS0107350 or UWI_RS0110625 or UWI_RS0124265 or UWI_RS0126390 or UWI_RS0114280 or UWI_RS0124230 or UWI_RS0118305 or UWI_RS0110435). MetaNetX MNXR66729.
- Glycylleucine [extracellular space] + H+ [extracellular space] => Glycylleucine [cytosol] + H+ [cytosol]. Transport of Glycylleucine by the Apical Pept1 Amino Acid Transporters, encoded by (UWI_RS0119710 or UWI_RS0102565 or UWI_RS0124225 or UWI_RS0124455 or UWI_RS0118315) or (UWI_RS0124215 or UWI_RS0113270 or UWI_RS0119720 or UWI_RS0102580 or UWI_RS0118730 or UWI_RS0118325 or UWI_RS0120250 or UWI_RS0112710) or (UWI_RS0118320 or UWI_RS0124220 or UWI_RS0119715 or UWI_RS0124450 or UWI_RS0102570 or UWI_RS0126410) or (UWI_RS0107350 or UWI_RS0110625 or UWI_RS0124265 or UWI_RS0126390 or UWI_RS0124230 or UWI_RS0114280 or UWI_RS0118305 or UWI_RS0110435 or UWI_RS0124260 or UWI_RS0107345 or UWI_RS0115335 or UWI_RS0118335 or UWI_RS0115165 or UWI_RS0124430 or UWI_RS0102585 or UWI_RS0120010 or UWI_RS0107355 or UWI_RS0119730). MetaNetX MNXR100350.
- ATP [cytosol] + Glycyl-L-methionine [extracellular space] + H2O [cytosol] => ADP [cytosol] + Glycyl-L-methionine [cytosol] + H+ [cytosol] + phosphate [cytosol]. Glycyl-L-methionine transport via ABC system, encoded by (UWI_RS0119710 or UWI_RS0102565 or UWI_RS0124225 or UWI_RS0124455 or UWI_RS0118315) or (UWI_RS0120250 or UWI_RS0112710 or UWI_RS0113270 or UWI_RS0124215 or UWI_RS0119720 or UWI_RS0118730 or UWI_RS0102580 or UWI_RS0118325) or (UWI_RS0102570 or UWI_RS0126410 or UWI_RS0124450 or UWI_RS0119715 or UWI_RS0124220 or UWI_RS0118320) or (UWI_RS0124265 or UWI_RS0126390 or UWI_RS0114280 or UWI_RS0124230 or UWI_RS0118305 or UWI_RS0110435 or UWI_RS0107350 or UWI_RS0110625 or UWI_RS0107355 or UWI_RS0102585 or UWI_RS0120010 or UWI_RS0119730 or UWI_RS0107345 or UWI_RS0124260 or UWI_RS0115335 or UWI_RS0115165 or UWI_RS0118335 or UWI_RS0124430). MetaNetX MNXR66730.
- ATP [cytosol] + Glycylphenylalanine [extracellular space] + H2O [cytosol] => ADP [cytosol] + Glycylphenylalanine [cytosol] + H+ [cytosol] + phosphate [cytosol]. Glycyl-L-phenylalanine transport via ABC system, encoded by (UWI_RS0118315 or UWI_RS0124455 or UWI_RS0124225 or UWI_RS0102565 or UWI_RS0119710) or (UWI_RS0102580 or UWI_RS0118730 or UWI_RS0118325 or UWI_RS0113270 or UWI_RS0124215 or UWI_RS0119720 or UWI_RS0120250 or UWI_RS0112710) or (UWI_RS0124220 or UWI_RS0118320 or UWI_RS0119715 or UWI_RS0124450 or UWI_RS0126410 or UWI_RS0102570) or (UWI_RS0110625 or UWI_RS0107350 or UWI_RS0110435 or UWI_RS0118305 or UWI_RS0114280 or UWI_RS0124230 or UWI_RS0126390 or UWI_RS0124265 or UWI_RS0124430 or UWI_RS0115165 or UWI_RS0118335 or UWI_RS0115335 or UWI_RS0107345 or UWI_RS0124260 or UWI_RS0119730 or UWI_RS0107355 or UWI_RS0120010 or UWI_RS0102585). MetaNetX MNXR29610.
- ATP [cytosol] + Glycylproline [extracellular space] + H2O [cytosol] => ADP [cytosol] + Glycylproline [cytosol] + H+ [cytosol] + phosphate [cytosol]. Glycyl-L-proline transport via ABC system, encoded by (UWI_RS0124455 or UWI_RS0118315 or UWI_RS0119710 or UWI_RS0124225 or UWI_RS0102565) or (UWI_RS0120250 or UWI_RS0112710 or UWI_RS0118730 or UWI_RS0102580 or UWI_RS0118325 or UWI_RS0124215 or UWI_RS0113270 or UWI_RS0119720) or (UWI_RS0124220 or UWI_RS0118320 or UWI_RS0119715 or UWI_RS0124450 or UWI_RS0126410 or UWI_RS0102570) or (UWI_RS0124260 or UWI_RS0107345 or UWI_RS0115335 or UWI_RS0118335 or UWI_RS0115165 or UWI_RS0124430 or UWI_RS0107355 or UWI_RS0102585 or UWI_RS0120010 or UWI_RS0119730 or UWI_RS0107350 or UWI_RS0110625 or UWI_RS0124265 or UWI_RS0126390 or UWI_RS0124230 or UWI_RS0114280 or UWI_RS0118305 or UWI_RS0110435). MetaNetX MNXR27780.
- ATP [cytosol] + Glycyl-L-tyrosine [extracellular space] + H2O [cytosol] => ADP [cytosol] + Glycyl-L-tyrosine [cytosol] + H+ [cytosol] + phosphate [cytosol]. Glycyl-L-tyrosine transport via ABC system, encoded by (UWI_RS0118315 or UWI_RS0124455 or UWI_RS0102565 or UWI_RS0124225 or UWI_RS0119710) or (UWI_RS0118730 or UWI_RS0102580 or UWI_RS0118325 or UWI_RS0113270 or UWI_RS0124215 or UWI_RS0119720 or UWI_RS0120250 or UWI_RS0112710) or (UWI_RS0119715 or UWI_RS0118320 or UWI_RS0124220 or UWI_RS0102570 or UWI_RS0126410 or UWI_RS0124450) or (UWI_RS0102585 or UWI_RS0107355 or UWI_RS0120010 or UWI_RS0119730 or UWI_RS0124260 or UWI_RS0107345 or UWI_RS0115335 or UWI_RS0118335 or UWI_RS0115165 or UWI_RS0124430 or UWI_RS0126390 or UWI_RS0124265 or UWI_RS0124230 or UWI_RS0114280 or UWI_RS0118305 or UWI_RS0110435 or UWI_RS0107350 or UWI_RS0110625). MetaNetX MNXR29611.
- Glycine [extracellular space] + H+ [extracellular space] <=> Glycine [cytosol] + H+ [cytosol]. Glycine Reversible Transport via Proton Symport, encoded by 1163722.3.5163_7.peg. MetaNetX MNXR100368.
- H2O [extracellular space] <=> H2O [cytosol]. H2O Transport via Diffusion, no gene assigned. MetaNetX MNXR98641.
- Hydrogen sulfide [extracellular space] <=> Hydrogen sulfide [cytosol]. h2s transport (diffusion), no gene assigned. MetaNetX MNXR31666.
- ATP [cytosol] + H2O [cytosol] + Protoheme [extracellular space] => ADP [cytosol] + H+ [cytosol] + Protoheme [cytosol] + phosphate [cytosol]. Heme transport via ABC system (EC 3.6.3.41), no gene assigned. MetaNetX MNXR76153.
- ATP [cytosol] + H2O [cytosol] + hexanesulfonate [extracellular space] => ADP [cytosol] + H+ [cytosol] + hexanesulfonate [cytosol] + phosphate [cytosol]. hexanesulfonate transport via ABC system, encoded by UWI_RS0110250 and UWI_RS0110255 and UWI_RS0110260. MetaNetX MNXR79916.
- ATP [cytosol] + H2O [cytosol] + Hg2+ [cytosol] => ADP [cytosol] + H+ [cytosol] + Hg2+ [extracellular space] + phosphate [cytosol]. Mercury (Hg+2) ABC transporter, encoded by UWI_RS0125430 or UWI_RS0106585. MetaNetX MNXR2956.
- H+ [extracellular space] + L-histidine [extracellular space] <=> H+ [cytosol] + L-histidine [cytosol]. L-histidine reversible transport via proton symport, no gene assigned. MetaNetX MNXR2972.
- Hypoxanthine [extracellular space] => Hypoxanthine [cytosol]. Hypoxanthine transport irreversible, encoded by UWI_RS0120490 or UWI_RS0126605.
- ATP [cytosol] + H2O [cytosol] + L-isoleucine [extracellular space] => ADP [cytosol] + H+ [cytosol] + L-isoleucine [cytosol] + phosphate [cytosol]. L-isoleucine transport via ABC system, encoded by 1163722.3.2854_26.peg or 1163722.3.2855_23.peg or 1163722.3.2856_24.peg or 1163722.3.2857_25.peg or 1163722.3.2858_22.peg. MetaNetX MNXR3094.
- H+ [extracellular space] + L-isoleucine [extracellular space] <=> H+ [cytosol] + L-isoleucine [cytosol]. L-isoleucine reversible transport via proton symport, encoded by UWI_RS0120245 or UWI_RS0126565 or UWI_RS0102325 or UWI_RS0114935 or UWI_RS0116990 or UWI_RS0114170. MetaNetX MNXR3095.
- L-isoleucine [extracellular space] + Sodium [extracellular space] => L-isoleucine [cytosol] + Sodium [cytosol]. Transport of L-Isoleucine  via Sodium Symport, encoded by 1163722.3.2722_27.peg or 1163722.3.2878_27.peg or 1163722.3.3289_27.peg or 1163722.3.3941_27.peg or 1163722.3.5156_27.peg. MetaNetX MNXR100823.
- H+ [extracellular space] + Inosine [extracellular space] <=> H+ [cytosol] + Inosine [cytosol]. Inosine Transport in via Proton Symport, Reversible, encoded by UWI_RS0126145 or UWI_RS0122375. MetaNetX MNXR100850.
- ATP [cytosol] + H2O [cytosol] + Isethionic acid [extracellular space] => ADP [cytosol] + H+ [cytosol] + Isethionic acid [cytosol] + phosphate [cytosol]. isethionate transport via ABC system, encoded by UWI_RS0110260 and UWI_RS0110255 and UWI_RS0110250. MetaNetX MNXR3136.
- Isoniazid [extracellular space] <=> Isoniazid [cytosol]. Isoniazid permease, no gene assigned.
- L-cysteate(1-) [extracellular space] + ATP [cytosol] + H2O [cytosol] => L-cysteate(1-) [cytosol] + ADP [cytosol] + H+ [cytosol] + phosphate [cytosol]. L-cysteate transport via ABC system, encoded by UWI_RS0110260 and UWI_RS0110255 and UWI_RS0110250. MetaNetX MNXR27800.
- ATP [cytosol] + H2O [cytosol] + L-leucine [extracellular space] => ADP [cytosol] + H+ [cytosol] + L-leucine [cytosol] + phosphate [cytosol]. L-leucine transport via ABC system, encoded by 1163722.3.2854_26.peg or 1163722.3.2855_23.peg or 1163722.3.2856_24.peg or 1163722.3.2857_25.peg or 1163722.3.2858_22.peg. MetaNetX MNXR3222.
- H+ [extracellular space] + L-leucine [extracellular space] <=> H+ [cytosol] + L-leucine [cytosol]. L-leucine reversible transport via proton symport, encoded by UWI_RS0126565 or UWI_RS0120245 or UWI_RS0102325 or UWI_RS0114935 or UWI_RS0114170 or UWI_RS0116990. MetaNetX MNXR3223.
- L-leucine [extracellular space] + Sodium [extracellular space] => L-leucine [cytosol] + Sodium [cytosol]. Transport of L-Leucine via Sodium Symport, encoded by 1163722.3.2722_27.peg or 1163722.3.2878_27.peg or 1163722.3.3289_27.peg or 1163722.3.3941_27.peg or 1163722.3.5156_27.peg. MetaNetX MNXR101056.
- H+ [extracellular space] + L-lysine [cytosol] => H+ [cytosol] + L-lysine [extracellular space]. L-lysine transport out via proton antiport (cytoplasm to extracellular), encoded by UWI_RS0114570 or UWI_RS0116205 or UWI_RS0109785 or UWI_RS0112475.
- H+ [extracellular space] + L-lactate [extracellular space] <=> H+ [cytosol] + L-lactate [cytosol]. L-Lactate Reversible Transport via Proton Symport, encoded by UWI_RS0122410 or WP_001099319.1 or UWI_RS0126165 or UWI_RS0118030 or WP_000109110.1. MetaNetX MNXR101277.
- ATP [cytosol] + H2O [cytosol] + Maltohexaose [extracellular space] => ADP [cytosol] + H+ [cytosol] + Maltohexaose [cytosol] + phosphate [cytosol]. maltohexaose transport via ABC system, encoded by UWI_RS0105085 or UWI_RS0105090 or UWI_RS0105065 or UWI_RS0105080. MetaNetX MNXR55687.
- ATP [cytosol] + H2O [cytosol] + maltotriose [extracellular space] => ADP [cytosol] + H+ [cytosol] + maltotriose [cytosol] + phosphate [cytosol]. Maltotriose transport via ABC system (EC 3.6.3), encoded by UWI_RS0105080 and UWI_RS0105085 and UWI_RS0105065 and UWI_RS0105090. MetaNetX MNXR55689.
- ATP [cytosol] + H2O [cytosol] + Maltose [extracellular space] => ADP [cytosol] + H+ [cytosol] + Maltose [cytosol] + phosphate [cytosol]. maltose transport via ABC system (EC 3.6.3.19), encoded by UWI_RS0105065 or UWI_RS0114510 or (UWI_RS0105080 and UWI_RS0105090 and UWI_RS0105085). MetaNetX MNXR3403.
- Maltose [extracellular space] + Phosphoenolpyruvate [cytosol] => Maltose 6-phosphate [cytosol] + Pyruvate [cytosol]. maltose transport via PEP:Pyr PTS, encoded by UWI_RS0125225 and UWI_RS0125225 and unknown gene and UWI_RS0104890. MetaNetX MNXR3404.
- 2 H+ [extracellular space] + L-malate [extracellular space] => 2 H+ [cytosol] + L-malate [cytosol]. Malate transport via proton symport (2 H), encoded by UWI_RS0107340. MetaNetX MNXR3407.
- D-Mannose [extracellular space] + Phosphoenolpyruvate [cytosol] => D-Mannose 6-phosphate [cytosol] + Pyruvate [cytosol]. D-mannose transport via PEP:Pyr PTS, encoded by UWI_RS0104890 and unknown genes. MetaNetX MNXR3429.
- methanol [extracellular space] <=> methanol [cytosol]. Methanol Diffusion, no gene assigned. MetaNetX MNXR101464.
- ATP [cytosol] + H2O [cytosol] + L-methionyl-L-alanine [extracellular space] => ADP [cytosol] + H+ [cytosol] + L-methionyl-L-alanine [cytosol] + phosphate [cytosol]. L-methionyl-L-alanine transport via ABC system, encoded by (UWI_RS0124455 or UWI_RS0118315 or UWI_RS0119710 or UWI_RS0102565 or UWI_RS0124225) or (UWI_RS0119720 or UWI_RS0113270 or UWI_RS0124215 or UWI_RS0118325 or UWI_RS0118730 or UWI_RS0102580 or UWI_RS0112710 or UWI_RS0120250) or (UWI_RS0118320 or UWI_RS0124220 or UWI_RS0119715 or UWI_RS0124450 or UWI_RS0102570 or UWI_RS0126410) or (UWI_RS0102585 or UWI_RS0120010 or UWI_RS0107355 or UWI_RS0119730 or UWI_RS0115335 or UWI_RS0124260 or UWI_RS0107345 or UWI_RS0124430 or UWI_RS0118335 or UWI_RS0115165 or UWI_RS0126390 or UWI_RS0124265 or UWI_RS0118305 or UWI_RS0110435 or UWI_RS0114280 or UWI_RS0124230 or UWI_RS0107350 or UWI_RS0110625). MetaNetX MNXR79907.
- ATP [cytosol] + H2O [cytosol] + D-Methionine [extracellular space] => ADP [cytosol] + H+ [cytosol] + D-Methionine [cytosol] + phosphate [cytosol]. D-methionine transport via ABC system, encoded by (UWI_RS0123575 or UWI_RS0124880 or UWI_RS0126570 or UWI_RS0124160 or UWI_RS0123570 or WP_000722401.1) and (UWI_RS0124150 or UWI_RS0126585 or UWI_RS0124875 or UWI_RS0123565) and unknown gene. MetaNetX MNXR3489.
- ATP [cytosol] + H2O [cytosol] + L-Methionine Sulfoxide [extracellular space] => ADP [cytosol] + H+ [cytosol] + L-Methionine Sulfoxide [cytosol] + phosphate [cytosol]. L-methionine S-oxide transport via ABC system, encoded by (UWI_RS0124150 or UWI_RS0124875 or UWI_RS0126585 or UWI_RS0123565) and unknown gene and (UWI_RS0123575 or UWI_RS0124880 or UWI_RS0126570 or UWI_RS0124160 or UWI_RS0123570 or WP_000722401.1). MetaNetX MNXR3496.
- ATP [cytosol] + H2O [cytosol] + L-methionine-R-sulfoxide [extracellular space] => ADP [cytosol] + H+ [cytosol] + L-methionine-R-sulfoxide [cytosol] + phosphate [cytosol]. L-methionine R-oxide transport via ABC system, encoded by (UWI_RS0124150 or UWI_RS0124875 or UWI_RS0126585 or UWI_RS0123565) and unknown gene and (UWI_RS0123570 or WP_000722401.1 or UWI_RS0123575 or UWI_RS0124880 or UWI_RS0124160 or UWI_RS0126570). MetaNetX MNXR27805.
- ATP [cytosol] + H2O [cytosol] + L-methionine [extracellular space] => ADP [cytosol] + H+ [cytosol] + L-methionine [cytosol] + phosphate [cytosol]. L-methionine transport via ABC system, encoded by 1163722.3.2216_28.peg or 1163722.3.2217_27.peg or 1163722.3.2218_26.peg or 1163722.3.4594_23.peg or 1163722.3.4595_24.peg or 1163722.3.4597_25.peg or 1163722.3.4703_24.peg or 1163722.3.4704_23.peg or 1163722.3.4705_25.peg or 1163722.3.4832_23.peg or 1163722.3.5157_25.peg or 1163722.3.5159_23.peg or 1163722.3.5160_24.peg or 1163722.3.836_23.peg. MetaNetX MNXR3503.
- H+ [extracellular space] + L-methionine [extracellular space] <=> H+ [cytosol] + L-methionine [cytosol]. L-methionine reversible transport via proton symport, encoded by 1163722.3.3296.peg.
- Menaquinone 8 [cytosol] <=> Menaquinone 8 [extracellular space]. Menaquinone Secretion/ Uptake (Menaquinone 8), no gene assigned.
- D-Mannitol [extracellular space] + Phosphoenolpyruvate [cytosol] => D-Mannitol 1-phosphate [cytosol] + Pyruvate [cytosol]. mannitol transport via PEP:Pyr PTS, encoded by UWI_RS0104890 and unknown genes. MetaNetX MNXR38088.
- H+ [extracellular space] + Mn2+ [extracellular space] => H+ [cytosol] + Mn2+ [cytosol]. manganese transport in via proton symport, encoded by UWI_RS0115095. MetaNetX MNXR69476.
- ATP [cytosol] + H2O [cytosol] + Molybdate [extracellular space] => ADP [cytosol] + H+ [cytosol] + Molybdate [cytosol] + phosphate [cytosol]. molybdate transport via ABC system (EC 3.6.3.29), encoded by UWI_RS0124305. MetaNetX MNXR3623.
- ATP [cytosol] + H2O [cytosol] + 3-(n-Morpholino)Propanesulfonic Acid [extracellular space] => ADP [cytosol] + H+ [cytosol] + 3-(n-Morpholino)Propanesulfonic Acid [cytosol] + phosphate [cytosol]. MOPS transport via ABC system, encoded by UWI_RS0110255 and UWI_RS0110250 and UWI_RS0110260. MetaNetX MNXR79918.
- Menaquinone 7 [cytosol] => Menaquinone 7 [extracellular space]. Menaquinone 7 secretion, no gene assigned.
- ATP [cytosol] + H2O [cytosol] + methanesulfonate [extracellular space] => ADP [cytosol] + H+ [cytosol] + methanesulfonate [cytosol] + phosphate [cytosol]. methanesulfonate transport via ABC system (periplasm), encoded by UWI_RS0110260 and UWI_RS0110250 and UWI_RS0110255. MetaNetX MNXR3635.
- Nicotinate [extracellular space] => Nicotinate [cytosol]. Uptake of Nicotinic Acid, encoded by 1163722.3.4165.peg. MetaNetX MNXR3743.
- H+ [extracellular space] + Sodium [cytosol] <=> H+ [cytosol] + Sodium [extracellular space]. Sodium Proton Antiporter (H:Na Is 1:1), encoded by (UWI_RS0102365 or UWI_RS0123240) or UWI_RS0120165 or (UWI_RS0101260 or UWI_RS0126630) or ((UWI_RS0126630 or UWI_RS0101260) and (WP_000843974.1 or WP_000711545.1 or WP_000253750.1 or UWI_RS0125035)). MetaNetX MNXR101803.
- Ammonium [extracellular space] <=> Ammonium [cytosol]. Transport of Ammonium ion (EC 3.2.1.18), no gene assigned. MetaNetX MNXR82602.
- NMN [extracellular space] => NMN [cytosol]. NMN permease, encoded by 1163722.3.4728_8.peg. MetaNetX MNXR3830.
- H+ [extracellular space] + Nitrate [extracellular space] => H+ [cytosol] + Nitrate [cytosol]. nitrate transport in via proton symport, encoded by UWI_RS0113815. MetaNetX MNXR3846.
- Nitrite [cytosol] + Nitrate [extracellular space] => Nitrite [extracellular space] + Nitrate [cytosol]. nitrate transport in via nitrite antiport, encoded by 1163722.3.2652_9.peg.
- O2 [extracellular space] => O2 [cytosol]. O2 transport in via diffusion, no gene assigned.
- H+ [extracellular space] + Orotate [extracellular space] => H+ [cytosol] + Orotate [cytosol]. Orotate Transporter, no gene assigned.
- oxalate(2-) [cytosol] => oxalate(2-) [extracellular space]. Oxalate secretion by diffusion, no gene assigned.
- ATP [cytosol] + H2O [cytosol] + Lead [cytosol] => ADP [cytosol] + H+ [cytosol] + Lead [extracellular space] + phosphate [cytosol]. Lead (Pb+2) ABC transporter, encoded by UWI_RS0125430 or UWI_RS0106585. MetaNetX MNXR94339.
- Pimelate [extracellular space] <=> Pimelate [cytosol]. pimelate transport via diffusion, reversible, no gene assigned.
- ATP [cytosol] + H2O [cytosol] + phosphate [extracellular space] => ADP [cytosol] + H+ [cytosol] + 2 phosphate [cytosol]. phosphate transport via ABC system (EC 3.6.3.27), encoded by (UWI_RS0103750 or UWI_RS0126725) and (UWI_RS0126720 or UWI_RS0103745) and UWI_RS0103755 and (UWI_RS0126715 or UWI_RS0103740). MetaNetX MNXR4293.
- H+ [extracellular space] + phosphate [extracellular space] => H+ [cytosol] + phosphate [cytosol]. PIt6b irreversible, encoded by UWI_RS0116935.
- 3 Sodium [extracellular space] + phosphate [extracellular space] => 3 Sodium [cytosol] + phosphate [cytosol]. PIt7ir, encoded by UWI_RS0120335.
- Sodium [extracellular space] + (R)-Pantothenate [extracellular space] => Sodium [cytosol] + (R)-Pantothenate [cytosol]. Pantothenate sodium symporter, encoded by 1163722.3.1390_1.peg or 1163722.3.3510_1.peg. MetaNetX MNXR103054.
- H+ [cytosol] + Diphosphate [cytosol] => H+ [extracellular space] + Diphosphate [extracellular space]. Diphosphate export via proton symport, encoded by UWI_RS0116935. MetaNetX MNXR29077.
- L-proline [extracellular space] <=> L-proline [cytosol]. Transport of Proline via Pat4, encoded by UWI_RS0109815. MetaNetX MNXR4457.
- H+ [extracellular space] + L-proline [extracellular space] => H+ [cytosol] + L-proline [cytosol]. L proline transport in via proton symport, encoded by UWI_RS0109815.
- Sodium [extracellular space] + L-proline [extracellular space] => Sodium [cytosol] + L-proline [cytosol]. Na+/Proline-L Symporter, encoded by UWI_RS0118080. MetaNetX MNXR103197.
- ATP [cytosol] + H2O [cytosol] + Putrescine [extracellular space] => ADP [cytosol] + H+ [cytosol] + phosphate [cytosol] + Putrescine [cytosol]. Putrescine-ABC transport (EC 3.6.3.31), encoded by unknown genes and UWI_RS0117755 and UWI_RS0117760 and UWI_RS0117750 and UWI_RS0117745 and unknown gene. MetaNetX MNXR29076.
- H+ [extracellular space] + Riboflavin [extracellular space] <=> H+ [cytosol] + Riboflavin [cytosol]. riboflavin transport in via proton symport reversible, encoded by UWI_RS0116790. MetaNetX MNXR4624.
- Phosphoenolpyruvate [cytosol] + Salicin [extracellular space] => Pyruvate [cytosol] + Salicin 6-phosphate [cytosol]. salicin transport via PEP:Pyr PTS, encoded by unknown genes and UWI_RS0104890 and unknown genes. MetaNetX MNXR55898.
- Phosphoenolpyruvate [cytosol] + D-glucitol [extracellular space] => Pyruvate [cytosol] + D-Sorbitol 6-phosphate [cytosol]. D sorbitol transport via PEPPyr PTS, encoded by unknown genes and UWI_RS0104890 and unknown gene. MetaNetX MNXR4785.
- H+ [extracellular space] + sulfate [extracellular space] <=> H+ [cytosol] + sulfate [cytosol]. sulfate transport in via proton symport, encoded by UWI_RS0119850 or UWI_RS0126375. MetaNetX MNXR4870.
- ATP [cytosol] + H2O [cytosol] + Spermidine [extracellular space] => ADP [cytosol] + H+ [cytosol] + phosphate [cytosol] + Spermidine [cytosol]. spermidine transport via ABC system (EC 3.6.3.31), encoded by UWI_RS0117750 and UWI_RS0117745 and unknown genes and UWI_RS0117760 and UWI_RS0117755. MetaNetX MNXR29075.
- Phosphoenolpyruvate [cytosol] + Sucrose [extracellular space] => Pyruvate [cytosol] + Sucrose 6-phosphate [cytosol]. sucrose transport via PEP:Pyr PTS (EC 2.7.1.69), encoded by unknown genes and UWI_RS0104890 and unknown gene. MetaNetX MNXR4963.
- ATP [cytosol] + H2O [cytosol] + sulfoacetate [extracellular space] => ADP [cytosol] + H+ [cytosol] + phosphate [cytosol] + sulfoacetate [cytosol]. sulfoacetate transport via ABC system, encoded by UWI_RS0110260 and UWI_RS0110255 and UWI_RS0110250. MetaNetX MNXR4964.
- ATP [cytosol] + H2O [cytosol] + Taurine [extracellular space] => ADP [cytosol] + H+ [cytosol] + phosphate [cytosol] + Taurine [cytosol]. taurine transport via ABC system (EC 3.6.3.36), encoded by UWI_RS0110250 and UWI_RS0110255 and UWI_RS0110260. MetaNetX MNXR4988.
- H+ [extracellular space] + Thymidine [extracellular space] <=> H+ [cytosol] + Thymidine [cytosol]. Thymidine Transport in via Proton Symport Reversible, encoded by UWI_RS0122375 or UWI_RS0126145. MetaNetX MNXR5042.
- ATP [cytosol] + H2O [cytosol] + Thiamin [extracellular space] => ADP [cytosol] + H+ [cytosol] + phosphate [cytosol] + Thiamin [cytosol]. thiamine transport via ABC system, encoded by 1163722.3.100_25.peg or 1163722.3.4009_23.peg or 1163722.3.4010_24.peg or 1163722.3.4011_25.peg or 1163722.3.4908_24.peg or 1163722.3.4909_23.peg or 1163722.3.4910_25.peg or 1163722.3.99_24.peg. MetaNetX MNXR5051.
- H+ [extracellular space] + L-threonine [extracellular space] <=> H+ [cytosol] + L-threonine [cytosol]. L-threonine reversible transport via proton symport, no gene assigned. MetaNetX MNXR5067.
- Phosphoenolpyruvate [cytosol] + Trehalose [extracellular space] => Pyruvate [cytosol] + alpha,alpha-Trehalose 6-phosphate [cytosol]. trehalose transport via PEP:Pyr PTS (EC 2.7.1.69), encoded by UWI_RS0104890 and UWI_RS0126270 and UWI_RS0126270 and unknown gene. MetaNetX MNXR5126.
- H+ [extracellular space] + uracil [extracellular space] => H+ [cytosol] + uracil [cytosol]. uracil transport in via proton symport, encoded by UWI_RS0105720.
- H+ [extracellular space] + Uridine [extracellular space] <=> H+ [cytosol] + Uridine [cytosol]. Uridine Transport in via Proton Symport Reversible, encoded by UWI_RS0122375 or UWI_RS0126145. MetaNetX MNXR5310.
- ATP [cytosol] + H2O [cytosol] + L-valine [extracellular space] => ADP [cytosol] + H+ [cytosol] + phosphate [cytosol] + L-valine [cytosol]. L-valine transport via ABC system, encoded by 1163722.3.2854_26.peg or 1163722.3.2855_23.peg or 1163722.3.2856_24.peg or 1163722.3.2857_25.peg or 1163722.3.2858_22.peg. MetaNetX MNXR5322.
- H+ [extracellular space] + L-valine [extracellular space] <=> H+ [cytosol] + L-valine [cytosol]. L-valine reversible transport via proton symport, encoded by UWI_RS0114935 or UWI_RS0120245 or UWI_RS0126565 or UWI_RS0102325 or UWI_RS0114170 or UWI_RS0116990. MetaNetX MNXR5323.
- Sodium [extracellular space] + L-valine [extracellular space] => Sodium [cytosol] + L-valine [cytosol]. L-Valine Transport in via Sodium Symport, encoded by 1163722.3.2722_27.peg or 1163722.3.2878_27.peg or 1163722.3.3289_27.peg or 1163722.3.3941_27.peg or 1163722.3.5156_27.peg. MetaNetX MNXR105189.
- H+ [extracellular space] + Xanthine [extracellular space] => H+ [cytosol] + Xanthine [cytosol]. xanthine transport in via proton symport, encoded by 1163722.3.3162.peg or 1163722.3.4187.peg.
- L-glutamate [extracellular space] + Sodium [extracellular space] => L-glutamate [cytosol] + Sodium [cytosol]. Major Facilitator (Mfs) Tcdb:2.A.18.6.3, encoded by UWI_RS0117250 or UWI_RS0122480.
- Chloride [extracellular space] <=> Chloride [cytosol]. Major Facilitator(MFS) TCDB:2.A.1.14.6, no gene assigned. MetaNetX MNXR1218.
- H+ [extracellular space] + L-serine [extracellular space] => H+ [cytosol] + L-serine [cytosol]. Major Facilitator (Mfs) Tcdb:2.A.18.8.1, encoded by UWI_RS0126600 or UWI_RS0108245.
- L-serine [extracellular space] <=> L-serine [cytosol]. Major Facilitator (Mfs) Tcdb:2.A.1.44.1, encoded by 1163722.3.1539_12.peg. MetaNetX MNXR104354.
- 7-Aminoclonazepam [extracellular space] <=> 7-Aminoclonazepam [cytosol]. 7-Aminoclonazepam transport, reversible, hypothetical reaction, no gene assigned.
- 7-Amino Nitrozepam [extracellular space] <=> 7-Amino Nitrozepam [cytosol]. 7-Amino Nitrozepam transport, reversible, hypothetical reaction, no gene assigned.
- Chloramphenicol [extracellular space] <=> Chloramphenicol [cytosol]. Chloramphenicol transport, reversible, hypothetical reaction, no gene assigned.
- Clonazepam [extracellular space] <=> Clonazepam [cytosol]. Clonazepam transport, reversible, hypothetical reaction, no gene assigned.
- Nitrosochloramphenicol [extracellular space] <=> Nitrosochloramphenicol [cytosol]. Nitrosochloramphenicol transport, reversible, hypothetical reaction, no gene assigned.
- Nitrazepam, Benzalin, Neozepam [extracellular space] <=> Nitrazepam, Benzalin, Neozepam [cytosol]. Nitrazepam transport, reversible, hypothetical reaction, no gene assigned.
- ATP [cytosol] + Cu2+ [extracellular space] + H2O [cytosol] => ADP [cytosol] + Cu2+ [cytosol] + H+ [cytosol] + phosphate [cytosol]. Copper transport via ABC system (EC 3.6.3.4), encoded by UWI_RS0106585 or UWI_RS0125430. MetaNetX MNXR19990.
- ATP [cytosol] + Cu2+ [cytosol] + H2O [cytosol] => ADP [cytosol] + Cu2+ [extracellular space] + H+ [cytosol] + phosphate [cytosol]. Copper export via ATPase (EC 3.6.3, 3.6.3.4), encoded by UWI_RS0125430 or UWI_RS0106585. MetaNetX MNXR19990.
- ATP [cytosol] + H2O [cytosol] + magnesium [extracellular space] => ADP [cytosol] + H+ [cytosol] + magnesium [cytosol] + phosphate [cytosol]. magnesium transport via ABC system (EC 3.6.3.2), no gene assigned. MetaNetX MNXR3513.
- magnesium [cytosol] <=> magnesium [extracellular space]. magnesium transport in/out via permease (no H+), encoded by (WP_000932394.1 or WP_000964968.1) or (WP_001998197.1 or UWI_RS0114235 or UWI_RS0104700 or UWI_RS0109290). MetaNetX MNXR3516.
- ATP [cytosol] + H2O [cytosol] + D-ribose [cytosol] => ADP [cytosol] + H+ [cytosol] + phosphate [cytosol] + D-ribose [extracellular space]. D-ribose transport out via ABC system, encoded by UWI_RS0126445 and UWI_RS0126450 and UWI_RS0126440 and UWI_RS0126455. MetaNetX MNXR69860.
- ATP [cytosol] + H2O [cytosol] + D-ribose [extracellular space] => ADP [cytosol] + H+ [cytosol] + phosphate [cytosol] + D-ribose [cytosol]. D-ribose transport via ABC system (EC 3.6.3.17), encoded by UWI_RS0126440 and UWI_RS0126455 and UWI_RS0126445 and UWI_RS0126450. MetaNetX MNXR69860.
- Succinate [cytosol] <=> Succinate [extracellular space]. Succinate transport via diffusion, no gene assigned.
- 2 H+ [extracellular space] + Succinate [extracellular space] => 2 H+ [cytosol] + Succinate [cytosol]. succinate transport via proton symport (2 H), encoded by UWI_RS0107340. MetaNetX MNXR4947.

Subsystem: Transport, extracellular